merged_model_2293 (alyamahmoud/coinfection_modeling): genome-scale metabolic model of an organism or community that the file does not name
File merged_model_2293.mat in the GitHub repository alyamahmoud/coinfection_modeling.

The model has 4550 reactions, 3335 metabolites and 2292 genes. Metabolites by compartment: c etec 1102, c vch 913, p etec 476, p vch 441, extracellular space 394, cvch  6, cytosol 3.

Subsystems (reactions, genes):
- Reactions with no subsystem: 2374, 1336
- Exchange: 397, 7
- Transport, Outer Membrane Porin: 250, 12
- Cofactor and Prosthetic Group Biosynthesis: 199, 172
- Transport, Inner Membrane: 194, 132
- Glycerophospholipid Metabolism: 182, 23
- Cell Envelope Biosynthesis: 119, 34
- Nucleotide Salvage Pathway: 118, 55
- Inorganic Ion Transport and Metabolism: 91, 76
- Alternate Carbon Metabolism: 72, 61
- Membrane Lipid Metabolism: 43, 18
- Transport, Outer Membrane: 38, 22
- Lipopolysaccharide Biosynthesis / Recycling: 33, 24
- Murein Recycling: 31, 21
- Arginine and Proline Metabolism: 30, 30
- Oxidative Phosphorylation: 27, 41
- Purine and Pyrimidine Biosynthesis: 26, 24
- Tyrosine, Tryptophan, and Phenylalanine Metabolism: 21, 21
- Glycolysis/Gluconeogenesis: 18, 23
- Unassigned: 17, 20
- Threonine and Lysine Metabolism: 17, 21
- Valine, Leucine, and Isoleucine Metabolism: 15, 14
- Murein Biosynthesis: 15, 8
- Transport Outer Membrane Porin: 15, 2
- Exchange and demand reactions: 15, 0
- Cysteine Metabolism: 13, 26
- Methionine Metabolism: 13, 14
- Citric Acid Cycle: 11, 20
- Pentose Phosphate Pathway: 11, 18
- Glycine and Serine Metabolism: 11, 14
- Pyruvate Metabolism: 10, 13
- Histidine Metabolism: 10, 10
- Alanine and Aspartate Metabolism: 9, 10
- Transport: 9, 10
- Folate Metabolism: 8, 12
- Anaplerotic Reactions: 8, 10
- Methylglyoxal Metabolism: 7, 6
- Glutamate Metabolism: 6, 10
- Transport Inner Membrane: 5, 0
- Sink: 5, 0
- Nitrogen Metabolism: 4, 6
- Raffinose/Stachyose: 3, 1
- Cell Wall/teichoic acid: 3, 1
- Tyrosine degradation: 3, 3
- Glycine, Serine and threonine metabolism: 3, 3
- Lysine Metabolism: 2, 2
- iron metabolism: 2, 1
- penicillin breakdown: 2, 1
- Lipopolysaccharide Biosynthesis Recycling: 2, 6
- Porphyrin and chlorophyll metabolism: 2, 2
- chitin degradation: 2, 4
- Histidine metabolism: 2, 2
- Amino Acid Metabolism: 2, 2
- 4-hydroxyphenylacetate catabolism: 2, 2
- aminophosphonate metabolism: 2, 2
- Tetrahydrobiopterin: 2, 2
- Glyoxylate Metabolism: 1, 1
- Redox system: 1, 2
- Transport Outer Membrane: 1, 7
- Translation: 1, 1
- Tryptophan metabolism: 1, 1
- Aromatic Acid Breakdown: 1, 1
- Glyoxylate metabolism: 1, 1
- Cell Wall: 1, 1
- Sucrose: 1, 1
- Butyrate: 1, 1
- Methane/Methanogenesis: 1, 2
- Pyruvate: 1, 4
- Homogentisate pathway: 1, 1
- B-Ketoadipate pathway: 1, 1
- Transporter: 1, 2
- PHB byosynthesis: 1, 1
- Oxidative Phosphorylation, Transport: 1, 6
- Alternate Carbon metabolism: 1, 1
- Urea degradation: 1, 2

Biomass reaction VCH biomass derived from Ec biomass iAF1260 core 59p81M and PMID 21245845: 0.000223 10-Formyltetrahydrofolate [c vch] + 0.000223 2-Octaprenyl-6-hydroxyphenol [c vch] + 0.600002 L-Alanine [c vch] + 0.000223 S-Adenosyl-L-methionine [c vch] + 0.2979 L-Arginine [c vch] + 0.256221 L-Asparagine [c vch] + 0.256174 L-Aspartate [c vch] + 59.984 ATP [c vch] + 0.004737 Calcium [c vch] + 0.004737 Chloride [c vch] + 0.000576 Coenzyme A [c vch] + 0.003158 Co2+ [c vch] + 0.144966 CTP [c vch] + 0.003158 Cu2+ [c vch] + 0.057937 L-Cysteine [c vch] + 0.028535 dATP [c vch] + 0.023747 dCTP [c vch] + 0.025912 dGTP [c vch] + 0.028007 dTTP [c vch] + 0.000223 Flavin adenine dinucleotide oxidized [c vch] + 0.007106 Fe2+ [c vch] + 0.007106 Fe3+ [c vch] + 0.417371 L-Glutamine [c vch] + 0.417302 L-Glutamate [c vch] + 0.333037 Glycine [c vch] + 0.213498 GTP [c vch] + 54.462 H2O [c vch] + 0.134649 L-Histidine [c vch] + 0.278203 L-Isoleucine [c vch] + 0.1776 potassium [c vch] + 0.390878 L-Leucine [c vch] + 0.243101 L-Lysine [c vch] + 0.083244 L-Methionine [c vch] + 0.007895 magnesium [c vch] + 0.000223 5,10-Methylenetetrahydrofolate [c vch] + 0.003158 Mn2+ [c vch] + 0.003158 Molybdate [c vch] + 0.001831 Nicotinamide adenine dinucleotide [c vch] + 0.000447 Nicotinamide adenine dinucleotide phosphate [c vch] + 0.011843 Ammonium [c vch] + 0.085984 phosphatidylethanolamine (dihexadecanoyl, n-C16:0) [c vch] + 0.052913 phosphatidylethanolamine (dihexadec-9enoyl, n-C16:1) [c vch] + 0.206991 L-Phenylalanine [c vch] + 0.000223 Protoheme [c vch] + 0.199829 L-Proline [c vch] + 0.000223 Pyridoxal 5'-phosphate [c vch] + 0.000223 Riboflavin [c vch] + 0.189384 L-Serine [c vch] + 0.000223 Siroheme [c vch] + 0.003948 Sulfate [c vch] + 0.000223 5,6,7,8-Tetrahydrofolate [c vch] + 0.000223 Thiamine diphosphate [c vch] + 0.263712 L-Threonine [c vch] + 0.098564 L-Tryptophan [c vch] + 0.092259 L-Tyrosine [c vch] + 5.5e-05 Undecaprenyl diphosphate [c vch] + 0.140672 UTP [c vch] + 0.369309 L-Valine [c vch] + 0.003158 Zinc [c vch] + 0.01945 KDO(2)-lipid IV(A) [extracellular space] + 0.01389 two disacharide linked murein units, pentapeptide crosslinked tetrapeptide (A2pm->D-ala) (middle of chain) [p vch] + 0.04148 phosphatidylethanolamine (dihexadecanoyl, n-C16:0) [p vch] + 0.04889 phosphatidylethanolamine (dihexadec-9enoyl, n-C16:1) [p vch] => 59.81 ADP [c vch] + 59.81 H+ [c vch] + 59.8061 Phosphate [c vch] + 0.774416 Diphosphate [c vch] + Biomass: total [c vch]

Biomass reaction E. coli biomass objective function (iJO1366) - core - with 53.95 GAM estimate: 0.019456 KDO(2)-lipid IV(A) [extracellular space] + 0.000576 Coenzyme A [c etec] + 0.007808 Iron (Fe3+) [c etec] + 0.423162 L-Valine [c etec] + 0.185265 L-Phenylalanine [c etec] + 0.004338 Sulfate [c etec] + 0.026166 DTTP [c etec] + 0.000223 S-Adenosyl-L-methionine [c etec] + 0.241055 L-Asparagine [c etec] + 0.005205 Calcium [c etec] + 2e-06 Biotin [c etec] + 0.000223 5,10-Methylenetetrahydrofolate [c etec] + 54.1248 ATP [c etec] + 0.343161 L-Lysine [c etec] + 0.000447 Nicotinamide adenine dinucleotide phosphate [c etec] + 0.000709 Copper [c etec] + 0.000223 Siroheme [c etec] + 0.045946 Phosphatidylethanolamine (dihexadecanoyl, n-C16:0) [p etec] + 7e-06 Molybdate [c etec] + 0.000323 Nickel [c etec] + 0.000223 Pyridoxal 5'-phosphate [c etec] + 0.195193 Potassium [c etec] + 0.450531 L-Leucine [c etec] + 0.017868 Phosphatidylethanolamine (dihexadecanoyl, n-C16:0) [c etec] + 0.295792 L-Arginine [c etec] + 0.013013 Ammonium [c etec] + 0.000223 Flavin adenine dinucleotide oxidized [c etec] + 0.005205 Chloride [c etec] + 0.000691 Manganese [c etec] + 0.612638 Glycine [c etec] + 0.153686 L-Methionine [c etec] + 0.221055 L-Proline [c etec] + 5.5e-05 Undecaprenyl diphosphate [c etec] + 0.000223 10-Formyltetrahydrofolate [c etec] + 0.26316 L-Glutamine [c etec] + 0.000223 Riboflavin [c etec] + 0.094738 L-Histidine [c etec] + 0.000341 Zinc [c etec] + 48.6015 H2O [c etec] + 0.144104 UTP [c etec] + 0.215096 GTP [c etec] + 0.027017 DGTP [c etec] + 0.290529 L-Isoleucine [c etec] + 0.00026 [4Fe-4S] iron-sulfur cluster [c etec] + 2.6e-05 [2Fe-2S] iron-sulfur cluster [c etec] + 0.133508 CTP [c etec] + 0.241055 L-Aspartate [c etec] + 0.02106 Phosphatidylethanolamine (dihexadec-9enoyl, n-C16:1) [p etec] + 0.000223 Protoheme [c etec] + 0.215792 L-Serine [c etec] + 0.137896 L-Tyrosine [c etec] + 0.000223 Thiamine diphosphate [c etec] + 2.5e-05 Co2+ [c etec] + 0.000223 5,6,7,8-Tetrahydrofolate [c etec] + 0.09158 L-Cysteine [c etec] + 0.056843 L-Tryptophan [c etec] + 0.001831 Nicotinamide adenine dinucleotide [c etec] + 0.26316 L-Glutamate [c etec] + 0.513689 L-Alanine [c etec] + 0.006715 Fe2+ [c etec] + 0.026166 DATP [c etec] + 0.000122 Bis-molybdopterin guanine dinucleotide [c etec] + 0.054154 Phosphatidylethanolamine (dihexadec-9enoyl, n-C16:1) [c etec] + 0.008675 Magnesium [c etec] + 0.253687 L-Threonine [c etec] + 0.027017 DCTP [c etec] + 0.000223 2-Octaprenyl-6-hydroxyphenol [c etec] + 0.013894 Two disacharide linked murein units, pentapeptide crosslinked tetrapeptide (A2pm->D-ala) (middle of chain) [p etec] => 53.95 H+ [c etec] + 0.773903 Diphosphate [c etec] + 53.9457 Phosphate [c etec] + 53.95 ADP [c etec] + Biomass: total [c etec]